A KEGG organism pathway
Organism: Rhodococcus sp. JS3073 (Prokaryotes > Bacteria > Actinomycetota > Rhodococcus)
Derived from the reference map by orthology, which does not show that the pathway is active here.
Only part of this genome's gene assignments is listed here.

Reactions:
  Nitrite => Ammonia. Ammonia + 3 NAD+ + 2 H2O <=> Nitrite + 3 NADH + 3 H+ (R00787, EC 1.7.1.15, 1.7.1.4). Catalysed by nitrite reductase (NADH) large subunit: nirB (OYT95_04675); nitrite reductase (NADH) small subunit: nirD (OYT95_04670); nitrite reductase [NAD(P)H] small subunit: OYT95_34535; nitrite reductase [NAD(P)H] large subunit: nirB (OYT95_34540).

The pathway described above: Nitrogen cycle - Rhodococcus sp. JS3073
KEGG pathway rhjs01310
Class: Pathway map
